gimme_output (diCenzo-GC/Tn-Core): Ubiquinone and other terpenoid-quinone biosynthesis
Organism: an organism or community that the file does not name
10 reactions and 13 genes.
The model file names no subsystems; reactions are grouped by the subsystem or pathway that their identifiers have in BiGG, VMH, KEGG or MetaCyc, so a group may be only a fragment of its pathway.

1. L-Tyrosine:2-oxoglutarate aminotransferase (rxn00527_c0), EC 2.6.1.1, 2.6.1.5, 2.6.1.57
   2-Oxoglutarate + L-Tyrosine <=> L-Glutamate + p-hydroxyphenylpyruvate  (cytosol)
   Genes: smc00385
   Note: PROTEIN_ASSOCIATION:smc00385;KEGG_RID:R00734;PROTEIN_CLASS:2.6.1.5

2. 4-Hydroxyphenylpyruvate:oxygen oxidoreductase (rxn01827_c0), EC 1.13.11.27
   O2 + p-hydroxyphenylpyruvate => CO2 + Homogentisate  (cytosol)
   Genes: smc03211 or smb20581
   Note: PROTEIN_ASSOCIATION:(smc03211 or smb20581);PROTEIN_CLASS:1.13.11.27 Closed in the default model.

3. rxn03397_c0, EC 2.1.1.201
   S-Adenosyl-L-methionine + 2-Octaprenyl-6-methoxy-1,4-benzoquinone => H+ + S-Adenosyl-homocysteine + 2-Octaprenyl-3-methyl-6-methoxy-1,4-benzoquinone  (cytosol)
   Genes: smc01155
   Note: PROTEIN_ASSOCIATION:ubiE;KEGG_RID:R04990;PROTEIN_CLASS:2.1.1.-

4. 2-Octaprenyl-3-methyl-6-methoxy-1,4-benzoquinone ,NADPH2:oxygen (rxn04139_c0), EC 1.14.13.-
   NADPH + O2 + 2-Octaprenyl-3-methyl-6-methoxy-1,4-benzoquinone => H2O + NADP + 2-Octaprenyl-3-methyl-5-hydroxy-6-methoxy-1,4-benzoquinone  (cytosol)
   Genes: unknown gene
   Note: PROTEIN_ASSOCIATION:Unknown;KEGG_RID:R06146;PROTEIN_CLASS:1.14.13.-

5. 3-demethylubiquinone-9 3-o-methyltransferase (rxn11946_c0), EC 2.1.1.64
   S-Adenosyl-L-methionine + 2-Octaprenyl-3-methyl-5-hydroxy-6-methoxy-1,4-benzoquinone => Ubiquinone-8 + S-Adenosyl-homocysteine  (cytosol)
   Genes: smc02440
   Note: PROTEIN_ASSOCIATION:UbiG;KEGG_RID:R05614;PROTEIN_CLASS:2.1.1.64

6. chorismate pyruvate-lyase (4-hydroxybenzoate-forming) (rxn00966_c0), EC 4.1.3.40
   Chorismate => Pyruvate + 4-Hydroxybenzoate  (cytosol)
   Genes: unknown gene
   Note: PROTEIN_ASSOCIATION:Unknown;KEGG_RID:R01302;PROTEIN_CLASS:4.1.3.40

7. Hydroxybenzoate octaprenyltransferase (rxn03893_c0), EC 2.5.1.-, 2.5.1.39
   4-Hydroxybenzoate + Farnesylfarnesylgeraniol => PPi + 3-Octaprenyl-4-hydroxybenzoate  (cytosol)
   Genes: smc00988
   Note: PROTEIN_ASSOCIATION:ubiA;KEGG_RID:R05615;PROTEIN_CLASS:2.5.1.-

8. Octaprenyl-hydroxybenzoate decarboxylase (rxn03393_c0), EC 4.1.1.-
   H+ + 3-Octaprenyl-4-hydroxybenzoate => CO2 + 2-Octaprenylphenol  (cytosol)
   Genes: (sma2219 or smb20135 or sma1285) or (smb20136 or sma2217 or sma1288)
   Note: PROTEIN_ASSOCIATION:((sma2219 or smb20135 or sma1285) or (smb20136 or sma2217 or sma1288));KEGG_RID:R04986;PROTEIN_CLASS:4.1.1.-

9. rxn03394 (rxn03394_c0), EC 1.14.13.-
   H+ + NADPH + O2 + 2-Octaprenylphenol => H2O + NADP + 2-Octaprenyl-6-hydroxyphenol  (cytosol)
   Genes: smc01156
   Note: PROTEIN_ASSOCIATION:aarF;KEGG_RID:R04987

10. 2-octaprenyl-6-hydroxyphenol methylase (rxn03395_c0), EC 2.1.1.222
   S-Adenosyl-L-methionine + 2-Octaprenyl-6-hydroxyphenol => H+ + S-Adenosyl-homocysteine + 2-Octaprenyl-6-methoxyphenol  (cytosol)
   Genes: smc02440
   Note: PROTEIN_ASSOCIATION:UbiG;KEGG_RID:R04988;PROTEIN_CLASS:2.1.1.64

Genes: smc00385, smc01155, sma2219, smb20135, sma1285, smb20136, sma2217, sma1288, smc01156, smc00988, smc02440, smc03211, smb20581